Arginine and proline metabolism in an organism or community that the file does not name
Subsystem of E. coli iJR904 (bioasp/meneco-pp), a genome-scale metabolic model of an organism or community that the file does not name. It holds 23 reactions.
The model file names no subsystems; reactions are grouped by the subsystem or pathway that their identifiers have in BiGG, VMH, KEGG or MetaCyc, so a group may be only a fragment of its pathway.

- N2-Acetyl-L-ornithine + H2O → Acetate + Ornithine in the cytosol. Acetylornithine deacetylase (EC 3.5.1.14, 3.5.1.16), no gene assigned.
- arg-L + H+ → CO2 + Agmatine in the cytosol. Arginine decarboxylase (EC 4.1.1.19), no gene assigned.
- Agmatine + H2O → Urea CH4N2O + Putrescine in the cytosol. Agmatinase (EC 3.5.3.11), no gene assigned.
- 2-Oxoglutarate + Putrescine → glu-L + 4-Aminobutanal in the cytosol. Putrescine Transaminase (EC 2.6.1.29, 2.6.1.82), no gene assigned.
- 4-Aminobutanal + H2O + NAD+ → 2 H+ + 4-Aminobutanoate + NADH in the cytosol. Aminobutyraldehyde dehydrogenase (EC 1.2.1.-, 1.2.1.19, 1.2.1.3), no gene assigned.
- 4-Aminobutanoate + 2-Oxoglutarate → glu-L + Succinic semialdehyde in the cytosol. 4-aminobutyrate transaminase (EC 2.6.1.19), no gene assigned.
- N2-Acetyl-L-ornithine + 2-Oxoglutarate ⇌ glu-L + N-Acetyl-L-glutamate 5-semialdehyde in the cytosol. Acetylornithine transaminase (EC 2.6.1.11), no gene assigned.
- N-Acetyl-L-glutamate 5-semialdehyde + NADP+ + Phosphate ⇌ H+ + NADPH + N-Acetyl-L-glutamyl 5-phosphate in the cytosol. N-acetyl-g-glutamyl-phosphate reductase (EC 1.2.1.38), no gene assigned.
- ATP C10H12N5O13P3 + glu-L → ADP C10H12N5O10P2 + L-Glutamate 5-phosphate in the cytosol. Glutamate 5-kinase (EC 2.7.2.11), no gene assigned.
- 2-keto-4-methylthiobutyrate + glu-L → 2-Oxoglutarate + met-L in the cytosol. 2-keto-4-methylthiobutyrate transamination (EC 2.6.1.5, 2.6.1.57), no gene assigned.
- 2-Oxoglutarate + N2-Succinyl-L-ornithine → glu-L + N2-Succinyl-L-glutamate 5-semialdehyde in the cytosol. Succinylornithine transaminase (EC 2.6.1.81), no gene assigned.
- H2O + NAD+ + N2-Succinyl-L-glutamate 5-semialdehyde → 2 H+ + N2-Succinyl-L-glutamate + NADH in the cytosol. Succinylglutamic semialdehyde dehydrogenase (EC 1.2.1.71), no gene assigned.
- H2O + NAD+ + Succinic semialdehyde → Succinate + 2 H+ + NADH in the cytosol. Succinate-semialdehyde dehydrogenase (NAD) (EC 1.2.1.16, 1.2.1.24), no gene assigned.
- S-Adenosylmethioninamine + Putrescine → H+ + 5-Methylthioadenosine + Spermidine in the cytosol. Spermidine synthase (EC 2.5.1.16), no gene assigned.
- 5-Methylthioadenosine + H2O → Adenine + 5-Methylthio-D-ribose in the cytosol. Methylthioadenosine nucleosidase (EC 3.2.2.16, 3.2.2.9), no gene assigned.
- 5-Methylthio-D-ribose + ATP C10H12N5O13P3 → ADP C10H12N5O10P2 + H+ + 5-Methylthio-5-deoxy-D-ribose 1-phosphate in the cytosol. 5-methylthioribose kinase (EC 2.7.1.100), no gene assigned.
- 5-Methylthio-5-deoxy-D-ribose 1-phosphate ⇌ 5-Methylthio-5-deoxy-D-ribulose 1-phosphate in the cytosol. 5-methylthioribose-1-phosphate isomerase (EC 5.3.1.23), no gene assigned.
- 5-Methylthio-5-deoxy-D-ribulose 1-phosphate → H2O + 2,3-diketo-5-methylthio-1-phosphopentane in the cytosol. 5-Methylthio-5-deoxy-D-ribulose 1-phosphate dehydratase (EC 4.2.1.109), no gene assigned.
- 2,3-diketo-5-methylthio-1-phosphopentane + 3 H2O → 6 H+ + 2-keto-4-methylthiobutyrate + Phosphate + Formate in the cytosol. 2 3 diketo 5 methylthio 1 phosphopentane degradation reaction, no gene assigned.
- ATP C10H12N5O13P3 + Reduced glutathione + Spermidine → ADP C10H12N5O10P2 + H+ + Glutathionylspermidine + Phosphate in the cytosol. Glutathionylspermidine synthetase (EC 6.3.1.8, 6.3.1.9), no gene assigned.
- Acetyl-CoA + Spermidine → H+ + N1-Acetylspermidine + CoA in the cytosol. Spermidine acetyltransferase (EC 2.3.1.57), no gene assigned.
- 1-Pyrroline-5-carboxylate + 2 H+ + NADPH → pro-L + NADP+ in the cytosol. Pyrroline-5-carboxylate reductase (EC 1.5.1.2), no gene assigned.
- 2 H2O + 2 H+ + N2-Succinyl-L-arginine → N2-Succinyl-L-ornithine + CO2 + 2 Ammonium in the cytosol. Succinylarginine dihydrolase (EC 3.5.3.23), no gene assigned.